AGORA 1.03 Escherichia hermannii NBRC 105704: Pyrimidine catabolism
Organism: Escherichia hermannii NBRC 105704
15 reactions and 13 genes.

1. Cytosine Deaminase (CSND), EC 3.5.4.1
   cytosine + H2O + H+ -> Ammonium + uracil  (cytosol)
   Genes: g.24323.CDS.2749

2. Pyrimidine-Nucleoside Phosphorylase (Uracil) (PYNP2r), EC 2.4.2.2, 2.4.2.3
   phosphate + Uridine <-> alpha-D-Ribose 1-phosphate + uracil  (cytosol)
   Genes: g.24323.CDS.3614

3. dCTP aminohydrolase (dUMP-forming) (DCTPAH)
   dCTP + 2 H2O -> dUMP + Ammonium + Diphosphate  (cytosol)
   Genes: g.24323.CDS.703

4. 5-Nucleotidase (dUMP) (NTD1), EC 3.1.3.5, 3.1.3.89
   dUMP + H2O -> Deoxyuridine + phosphate  (cytosol)
   Genes: (g.24323.CDS.3814 or g.24323.CDS.906) or g.24323.CDS.1032

5. Dihydropyrimidinase (5, 6-Dihydrouracil) (DHPM1), EC 3.5.2.2
   5,6-dihydrouracil + H2O -> N-carbamoyl-beta-alaninate + H+  (cytosol)
   Genes: g.24323.CDS.3675 or g.24323.CDS.3387 or g.24323.CDS.3894

6. Dihydropyrimidinase (Dihydrothymine) (DHPM2), EC 3.5.2.2
   5,6-dihydrothymine + H2O -> 3-Ureidoisobutyrate + H+  (cytosol)
   Genes: g.24323.CDS.3675 or g.24323.CDS.3387 or g.24323.CDS.3894

7. DUTP Diphosphatase (DUTPDP), EC 3.6.1.-, 3.6.1.23, 3.6.1.9
   dUTP + H2O -> dUMP + H+ + Diphosphate  (cytosol)
   Genes: g.24323.CDS.2406 or g.24323.CDS.3092

8. 5-Methylcytosine aminohydrolase (MCSNAH1r)
   5-Methylcytosine + H2O + H+ -> Ammonium + Thymine  (cytosol)
   Genes: g.24323.CDS.2749

9. Thymidine Phosphorylase (TMDPP), EC 2.4.2.2, 2.4.2.4
   phosphate + Thymidine <-> 2-Deoxy-D-ribose 1-phosphate + Thymine  (cytosol)
   Genes: g.24323.CDS.3217

10. 5-Nucleotidase (UMP) (NTD2), EC 3.1.3.5
   H2O + UMP -> phosphate + Uridine  (cytosol)
   Genes: g.24323.CDS.3814 or g.24323.CDS.906

11. 5-Nucleotidase (dCMP) (NTD3), EC 3.1.3.5, 3.1.3.89
   dCMP + H2O -> Deoxycytidine + phosphate  (cytosol)
   Genes: g.24323.CDS.906 or g.24323.CDS.3814

12. Deoxycytidine Deaminase (DCYTD), EC 3.5.4.5
   Deoxycytidine + H2O + H+ -> Deoxyuridine + Ammonium  (cytosol)
   Genes: g.24323.CDS.703 or g.24323.CDS.2108

13. 5-Nucleotidase (CMP) (NTD4), EC 3.1.3.5, 3.1.3.91
   CMP + H2O -> Cytidine + phosphate  (cytosol)
   Genes: g.24323.CDS.3814 or g.24323.CDS.906

14. Cytidine Deaminase (CYTD), EC 3.5.4.5
   Cytidine + H2O + H+ -> Ammonium + Uridine  (cytosol)
   Genes: g.24323.CDS.703 or g.24323.CDS.2108

15. 5-Nucleotidase (dTMP) (NTD5), EC 3.1.3.35, 3.1.3.5, 3.1.3.89
   dTMP + H2O -> phosphate + Thymidine  (cytosol)
   Genes: g.24323.CDS.3814 or g.24323.CDS.906

Genes: g.24323.CDS.2749, g.24323.CDS.703, g.24323.CDS.2108, g.24323.CDS.3675, g.24323.CDS.3387, g.24323.CDS.3894, g.24323.CDS.2406, g.24323.CDS.3092, g.24323.CDS.3814, g.24323.CDS.906, g.24323.CDS.1032, g.24323.CDS.3614, g.24323.CDS.3217